# Mismatch repair - Streptomyces sp. FR-008
KEGG pathway stfr03430
Organism: Streptomyces sp. FR-008 (Prokaryotes > Bacteria > Actinomycetota > Streptomyces)
Projected from a reference pathway through KEGG orthologs, so not all of it need apply to this organism.
Only part of this genome's gene assignments is listed here.
Class: Genetic Information Processing > Replication and repair

DNA mismatch repair (MMR) is a highly conserved biological pathway that plays a key role in maintaining genomic stability. MMR corrects DNA mismatches generated during DNA replication, thereby preventing mutations from becoming permanent in dividing cells. MMR also suppresses homologous recombination and was recently shown to play a role in DNA damage signaling. Defects in MMR are associated with genome-wide instability, predisposition to certain types of cancer including HNPCC, resistance to certain chemotherapeutic agents, and abnormalities in meiosis and sterility in mammalian systems. The Escherichia coli MMR pathway has been extensively studied and is well characterized. In E. coli, the mismatch-activated MutS-MutL-ATP complex licenses MutH to incise the nearest unmethylated GATC sequence. UvrD and an exonuclease generate a gap. This gap is filled by pol III and DNA ligase. The GATC sites are then methylated by Dam. Several human MMR proteins have been identified based on their homology to E. coli MMR proteins. These include human homologs of MutS and MutL. Although E. coli MutS and MutL proteins are homodimers, human MutS and MutL homologs are heterodimers. The role of hemimethylated dGATC sites as a signal for strand discrimination is not conserved from E. coli to human. Human MMR is presumed to be nick-directed in vivo, and is thought to discriminate daughter and template strands using a strand-specific nick.

Genes:
- dnaE (SFR_5641): DNA polymerase III subunit alpha [K02337; EC 2.7.7.7]
- dnaN (SFR_3598): DNA polymerase III subunit beta [K02338; EC 2.7.7.7]
- SFR_5840: DNA polymerase III subunit epsilon [K02342; EC 2.7.7.7]
- xseA (SFR_4863): exodeoxyribonuclease VII large subunit [K03601; EC 3.1.11.6]
